AGORA2 Escherichia coli KTE175: genome-scale metabolic model of Escherichia coli KTE175 (version 2.01)
AGORA2 reconstructs the metabolism of human-associated microbes: drafts from KBase/ModelSEED refined with the DEMETER pipeline (Heinken et al. 2023, PMID 36658342).

The model has 3579 reactions, 3118 metabolites and 1468 genes. Metabolites by compartment: cytosol 2014, extracellular space 552, periplasm 552.

Subsystems (reactions, genes):
- Transport, periplasmatic: 1140, 0
- Exchange/demand reaction: 572, 112
- Glycerophospholipid metabolism: 204, 78
- Drug metabolism: 182, 4
- Fatty acid synthesis: 133, 17
- Nucleotide interconversion: 86, 75
- Arginine and proline metabolism: 47, 77
- Cell wall biosynthesis: 39, 39
- Reactions with no subsystem: 39, 18
- Glycolysis/gluconeogenesis: 38, 72
- Xenobiotics metabolism: 36, 46
- Pyruvate metabolism: 34, 80
- Valine, leucine, and isoleucine metabolism: 31, 41
- Pentose and glucuronate interconversions: 31, 59
- Lipopolysaccharide biosynthesis: 31, 36
- Pentose phosphate pathway: 30, 53
- Methionine and cysteine metabolism: 30, 42
- Phenylalanine metabolism: 29, 31
- Folate metabolism: 29, 34
- Fructose and mannose metabolism: 29, 60
- Ubiquinone and other terpenoid-quinone biosynthesis: 28, 19
- Citric acid cycle: 26, 47
- Starch and sucrose metabolism: 26, 30
- Flavonoid, isoflavonoid, and polyphenol metabolism: 23, 22
- Glycine, serine, alanine, and threonine metabolism: 23, 46
- Pyrimidine synthesis: 23, 21
- Glyoxylate and dicarboxylate metabolism: 22, 45
- Lysine metabolism: 21, 26
- Fatty acid oxidation: 21, 22
- Vitamin B12 metabolism: 20, 13
- NAD metabolism: 20, 30
- Terpenoid backbone biosynthesis: 20, 19
- Biotin metabolism: 19, 12
- Aminosugar metabolism: 19, 39
- Tryptophan metabolism: 18, 29
- Peptide metabolism: 18, 9
- Propanoate metabolism: 17, 31
- Purine catabolism: 17, 26
- Miscellaneous: 17, 32
- Pyrimidine catabolism: 16, 21
- Vitamin B2 metabolism: 16, 22
- Histidine metabolism: 16, 18
- Vitamin B6 metabolism: 15, 24
- Thiamine metabolism: 15, 22
- Galactose metabolism: 15, 24
- Sulfur metabolism: 14, 21
- CoA synthesis: 13, 11
- Purine synthesis: 13, 13
- Sphingolipid metabolism: 13, 7
- Alanine and aspartate metabolism: 13, 16
- Glutathione metabolism: 12, 22
- Glutamate metabolism: 12, 21
- Tyrosine metabolism: 10, 23
- Butanoate metabolism: 9, 11
- Heme synthesis: 9, 11
- Inositol phosphate metabolism: 9, 9
- Ascorbate and aldarate metabolism: 8, 15
- Beta-alanine metabolism: 8, 19
- Urea cycle: 8, 18
- N-glycan degradation: 8, 8
- Bile acid metabolism: 6, 2
- Plant polysaccharide degradation: 6, 6
- Nucleotide sugar metabolism: 6, 17
- Others: 6, 8
- Methane metabolism: 5, 6
- Cholesterol metabolism: 5, 6
- O-glycan degradation: 5, 3
- Unassigned: 5, 8
- Aminobenzoate degradation: 4, 6
- Nucleotide salvage pathway: 4, 6
- Phenylpropanoid biosynthesis: 4, 2
- Steroid metabolism: 4, 6
- Squalene and cholesterol synthesis: 4, 8
- Primary amine metabolism: 4, 5
- Geraniol degradation: 4, 12
- Nitrogen metabolism: 4, 4
- Vitamin A metabolism: 4, 16
- Fluorobenzoate degradation: 3, 1
- Benzoate degradation: 3, 2
- Tetrahydrobiopterin metabolism: 3, 2
- Fatty acid biosynthesis: 3, 2
- Taurine and hypotaurine metabolism: 3, 7
- ROS detoxification: 3, 7
- Zeatin biosynthesis: 2, 2
- Toluene degradation: 2, 3
- Atrazine degradation: 2, 2
- Oxidative phosphorylation: 2, 4
- Biosynthesis of siderophore group nonribosomal peptides: 2, 4
- Diterpenoid biosynthesis: 2, 1
- tRNA Charging: 2, 3
- Bile acid synthesis: 2, 14
- Histone phosphorylation: 2, 5
- Limonene and pinene degradation: 2, 3
- Naphthalene degradation: 2, 5
- CoA catabolism: 2, 3
- Isoquinoline alkaloid biosynthesis: 2, 4
- Selenoamino acid metabolism: 2, 5
- Carbon fixation pathways in prokaryotes: 1, 5
- Glycine, serine and threonine metabolism: 1, 1
- Ether lipid metabolism: 1, 1
- Transport, extracellular: 1, 0
- C5-branched dibasic acid metabolism: 1, 2
- Nicotine degradation: 1, 1
- Heparan sulfate degradation: 1, 1
- Glycosphingolipid metabolism: 1, 1
- Arachidonic acid metabolism: 1, 2
- D-Arginine and D-ornithine metabolism: 1, 2
- Cyanoamino acid metabolism: 1, 4
- Lipoate metabolism: 1, 2
- Carbon fixation in photosynthetic organisms: 1, 1